One subsystem of Gut microbiome atlas model msp_0318, a genome-scale metabolic model of Alistipes indistinctus (metagenomic species pangenome msp_0318): 20 reactions.
The model file names no subsystems; reactions are grouped by the subsystem or pathway that their identifiers have in BiGG, VMH, KEGG or MetaCyc, so a group may be only a fragment of its pathway.

1. Hexosaminidase, EC 3.2.1.52
   H2O + Chitobiose → 2 N-Acetyl-D-glucosamine  (cytosol)

2. CTP:N-acylneuraminate cytidylyltransferase, EC 2.7.7.43
   CTP + Neu5Ac → PPi + CMP-N-acetylneuraminate  (cytosol)

3. N-Acetylneuraminate pyruvate-lyase, EC 4.1.3.3
   Neu5Ac ⇌ Pyruvate + N-Acetyl-D-mannosamine  (cytosol)

4. N-Acetyl-D-glucosamine-6-phosphate amidohydrolase, EC 3.5.1.25
   H2O + N-Acetyl-D-glucosamine 6-phosphate → Acetate + D-Glucosamine phosphate  (cytosol)

5. D-Glucosamine-6-phosphate ketol-isomerase(deaminating), EC 3.5.99.6
   H2O + D-Glucosamine phosphate ⇌ NH3 + D-fructose-6-phosphate  (cytosol)

6. D-Glucosamine 1-phosphate 1,6-phosphomutase, EC 5.4.2.10, 5.4.2.2
   D-Glucosamine1-phosphate ⇌ D-Glucosamine phosphate  (cytosol)

7. CDP-4-dehydro-3,6-dideoxy-D-glucose:NAD+ 3-oxydoreductase, EC 1.17.1.1
   NADH + H+ + CDP-4-dehydro-6-deoxy-D-glucose → H2O + NAD + CDP-4-dehydro-3,6-dideoxy-D-glucose  (cytosol)

8. CDP-4-dehydro-3,6-dideoxy-D-glucose:NADP+ 3-oxydoreductase, EC 1.17.1.1
   NADPH + H+ + CDP-4-dehydro-6-deoxy-D-glucose → H2O + NADP + CDP-4-dehydro-3,6-dideoxy-D-glucose  (cytosol)

9. CTP:N-acylneuraminate cytidylyltransferase, EC 2.7.7.43
   CTP + NeuNGc → PPi + CMP-NeuNGc  (cytosol)

10. Acetyl-CoA:D-glucosamine-1-phosphate N-acetyltransferase, EC 2.3.1.157, 2.3.1.4
   Acetyl-CoA + D-Glucosamine1-phosphate → CoA + H+ + N-Acetyl-D-glucosamine1-phosphate  (cytosol)

11. UTP:N-acetyl-alpha-D-glucosamine-1-phosphate uridylyltransferase, EC 2.7.7.23
   UTP + N-Acetyl-D-glucosamine1-phosphate ⇌ PPi + UDP-N-acetylglucosamine  (cytosol)

12. UDP-N-acetyl-D-glucosamine 2-epimerase, EC 5.1.3.14
   UDP-N-acetylglucosamine ⇌ UDP-N-acetyl-D-mannosamine  (cytosol)

13. rxn01953, EC 3.1.4.-, 5.1.3.14
   H2O + UDP-N-acetyl-D-mannosamine → UDP + N-Acetyl-D-mannosamine  (cytosol)

14. UDP-N-acetyl-D-mannosamine:NAD+ 1-oxidoreductase, EC 1.1.1.-
   H2O + 2 NAD + UDP-N-acetyl-D-mannosamine → 2 NADH + 3 H+ + UDP-N-acetyl-D-mannosaminouronate  (cytosol)

15. Phosphoenolpyruvate:UDP-N-acetyl-D-glucosamine, EC 2.5.1.7
   UDP-N-acetylglucosamine + Phosphoenolpyruvate ⇌ Phosphate + H+ + UDP-N-acetylglucosamine enolpyruvate  (cytosol)

16. UDP-N-acetylmuramate:NADP+ oxidoreductase, EC 1.1.1.158
   NADH + H+ + UDP-N-acetylglucosamine enolpyruvate → NAD + UDP-MurNAc  (cytosol)

17. UDP-N-acetylmuramate:NADP+ oxidoreductase, EC 1.1.1.158
   NADPH + H+ + UDP-N-acetylglucosamine enolpyruvate → NADP + UDP-MurNAc  (cytosol)

18. rxn04703, EC 1.1.1.-
   H2O + 2 NAD + UDP-N-acetyl-D-galactosamine → 2 NADH + 3 H+ + UDP-N-acetyl-D-galactosaminuronic acid  (cytosol)

19. rxn07474, EC 2.6.1.-
   2-Oxoglutarate + UDP-L-Ara4N → L-Glutamate + UDP-L-Ara4O  (cytosol)

20. rxn07476, EC 2.7.8.-
   Undecaprenylphosphate + UDP-L-Ara4FN ⇌ UDP + Undecaprenyl phosphate alpha-L-Ara4FN  (cytosol)

Subsystem: Amino sugar and nucleotide sugar metabolism